Pyruvate metabolism in Clostridioides difficile 630
Subsystem of iCdJ794_metdraw (csbl/Jenior_CdifficileGENRE_2021), a genome-scale metabolic model of Clostridioides difficile 630. It holds 9 reactions and 13 genes.
The model file names no subsystems; reactions are grouped by the subsystem or pathway that their identifiers have in BiGG, VMH, KEGG or MetaCyc, so a group may be only a fragment of its pathway.

- 2 Cytochrome c3+ + D-Lactate ⇌ 2 H+ + Pyruvate + 2 Cytochrome c2+ in the cytosol. (R)-Lactate:ferricytochrome-c 2-oxidoreductase (EC 1.1.2.4), encoded by 272563.8.peg.414.
- H2O + ATP + Pyruvate → Phosphoenolpyruvate + 3 H+ + Phosphate + AMP in the cytosol. ATP:pyruvate,water phosphotransferase (EC 2.7.9.2), encoded by 272563.8.peg.610.
- NAD + D-Lactate ⇌ Pyruvate + H+ + NADH in the cytosol. (R)-Lactate:NAD+ oxidoreductase (EC 1.1.1.28), encoded by 272563.8.peg.414 or 272563.8.peg.414.
- 2 Cytochrome c3+ + L-Lactate ⇌ 2 H+ + Pyruvate + 2 Cytochrome c2+ in the cytosol. (S)-Lactate:ferricytochrome-c 2-oxidoreductase (EC 1.1.2.3), encoded by 272563.8.peg.2278.
- Phosphate + ATP + Pyruvate → PPi + Phosphoenolpyruvate + 2 H+ + AMP in the cytosol. ATP:pyruvate,phosphate phosphotransferase (EC 2.7.9.1), encoded by 272563.8.peg.2528.
- Acetyl-CoA + Formate ⇌ Pyruvate + CoA in the cytosol. Acetyl-CoA:formate C-acetyltransferase (EC 2.3.1.54), encoded by (272563.8.peg.1175 or 272563.8.peg.3435 or 272563.8.peg.796) or (272563.8.peg.1176 or 272563.8.peg.3436 or 272563.8.peg.795).
- L-Malate + NADP → Pyruvate + CO2 + NADPH in the cytosol. (S)-Malate:NADP+ oxidoreductase(oxaloacetate-decarboxylating) (EC 1.1.1.40), encoded by 272563.8.peg.1056.
- L-Lactate ⇌ Formate + Acetaldehyde in the cytosol. (S)-lactate acetaldehyde-lyase (formate-forming) (EC 4.1.2.36), encoded by 272563.8.peg.1574.
- (R)-S-Lactoylglutathione ⇌ GSH + 2-Oxopropanal in the cytosol. (R)-S-Lactoylglutathione methylglyoxal-lyase (isomerizing) (EC 4.4.1.5), encoded by 272563.8.peg.1191.

Genes: 272563.8.peg.414, 272563.8.peg.610, 272563.8.peg.2278, 272563.8.peg.2528, 272563.8.peg.1056, 272563.8.peg.1574, 272563.8.peg.1175, 272563.8.peg.3435, 272563.8.peg.796, 272563.8.peg.1176, 272563.8.peg.3436, 272563.8.peg.795, 272563.8.peg.1191